L-valine degradation I in an organism or community that the file does not name
Subsystem of GCA_003086385 (mjrimon/Sulfolobus-panGEM), a genome-scale metabolic model of an organism or community that the file does not name. It holds 4 reactions and 2 genes.
The model file names no subsystems; reactions are grouped by the subsystem or pathway that their identifiers have in BiGG, VMH, KEGG or MetaCyc, so a group may be only a fragment of its pathway.

1. (S)-3-Hydroxybutanoyl-CoA hydro-lyase (rxn02167_c0), EC 4.2.1.55
   (S)-3-Hydroxybutyryl-CoA <=> H2O + Crotonyl-CoA  (cytosol)
   Genes: gp_WP_011278446_1

2. (3R)-3-Hydroxybutanoyl-CoA hydro-lyase (rxn02168_c0), EC 4.2.1.55
   (R)-3-Hydroxybutanoyl-CoA <=> H2O + Crotonyl-CoA  (cytosol)
   Genes: gp_WP_011278446_1

3. rxn03874 (rxn03874_c0), EC 4.2.1.55
   H+ + H2O + Crotonyl-CoA <=> 3-Hydroxybutanoyl-CoA  (cytosol)
   Genes: gp_WP_011278446_1

4. 3-Hydroxy-2-methylpropanoate:NAD+ oxidoreductase (rxn15510_c0), EC 1.1.1.35
   NAD + (2R)-3-hydroxy-2-methylpropanoate <=> H+ + NADH + (2S)-2-methyl-3-oxopropanoate  (cytosol)
   Genes: gp_WP_011278437_1

Genes: gp_WP_011278446_1, gp_WP_011278437_1